One subsystem of AGORA 1.03 Bacteroides ureolyticus DSM 20703, a genome-scale metabolic model of Bacteroides ureolyticus DSM 20703: 11 reactions and 2 genes.

reaction | equation | compartment | EC | gene rule | PMID
Cobinamide adenyltransferase | ATP + Cobinamide + H+ ⇌ Adenosyl cobinamide + triphosphate(5-) | cytosol | 2.5.1.17 | unknown gene | -
Adenosyl cobinamide kinase | Adenosyl cobinamide + ATP → Adenosyl cobinamide phosphate + ADP + H+ | cytosol | 2.7.1.156 | unknown gene | -
Adenosyl cobinamide phosphate guanyltransferase | Adenosyl cobinamide phosphate + GTP + H+ → Adenosine-GDP-cobinamide + Diphosphate | cytosol | 2.7.7.62 | unknown gene | -
Adenosylcobalamin 5-phosphate synthase | Adenosine-GDP-cobinamide + N1-(alpha-D-ribosyl)-5,6-dimethylbenzimidazole → Adenosylcobalamin + GMP + H+ | cytosol | 2.7.8.26 | unknown gene | -
precorrin-8X methylmutase | cobalt-precorrin 8 ⇌ Cobyrinate | cytosol | 5.4.99.60 | g.29563.CDS.155 | -
Oxygen Independent coproporphyrinogen-III oxidase | 2 S-Adenosyl-L-methionine + Coproporphyrinogen III → 2 CO2 + 2 5-Deoxyadenosine + 2 L-methionine + Protoporphyrinogen IX | cytosol | 1.3.98.3, 1.3.99.22 | g.29563.CDS.1181 | -
precorrin-8X methylmutase | H+ + Precorrin 8 → Hydrogenobyrinate | cytosol | 5.4.99.61 | g.29563.CDS.155 | -
alpha-ribazole 5-phosphate phosphatase | N1-(5-Phospho-alpha-D-ribosyl)-5,6-dimethylbenzimidazole + H2O → phosphate + N1-(alpha-D-ribosyl)-5,6-dimethylbenzimidazole | cytosol | 3.1.3.73 | unknown gene | -
uroporphyrinogen methyltransferase | 2 S-Adenosyl-L-methionine + Uroporphyrinogen III → 2 S-Adenosyl-L-homocysteine + dihydrosirohydrochlorin + H+ | cytosol | 2.1.1.107 | unknown gene | -
sirohydrochlorin dehydrogenase (NAD) | dihydrosirohydrochlorin + NAD+ → H+ + NADH + sirohydrochlorin | cytosol | 1.3.1.76 | unknown gene | -
sirohydrochlorin ferrochelatase | Fe2+ + sirohydrochlorin → 3 H+ + Siroheme | cytosol | 4.99.1.4 | unknown gene | -

Subsystem: Vitamin B12 metabolism